1232659.5 (emmamglass/Bacterial_Pathogens_GENRE_Database): Fructose and mannose metabolism
Organism: Haemophilus influenzae 2019
12 reactions and 15 genes.
The model file names no subsystems; reactions are grouped by the subsystem or pathway that their identifiers have in BiGG, VMH, KEGG or MetaCyc, so a group may be only a fragment of its pathway.
The model names genes by KEGG entries, such as dat:HRM2_08670. These are probably homologs, not this organism's own genes.

- D-Mannitol + Protein N-pros-phosphohistidine ⇌ Protein histidine + 1-O-phosphonato-D-mannitol in the cytosol. Protein-N(pai)-phosphohistidine:sugar N(pai)-phosphotransferase (EC 2.7.1.69), encoded by dat:HRM2_08670 or hhl:Halha_0279.
- D-Fructose + Protein N-pros-phosphohistidine ⇌ D-fructose-1-phosphate + Protein histidine in the cytosol. Protein-N(pai)-phosphohistidine:sugar N(pai)-phosphotransferase (EC 2.7.1.69), encoded by hit:NTHI0573 or bthv:CQJ30_06945.
- D-fructose-1-phosphate ⇌ D-Glyceraldehyde + Glycerone-phosphate in the cytosol. D-Fructose 1-phosphate D-glyceraldehyde-3-phosphate-lyase (EC 4.1.2.13), encoded by hit:NTHI0650.
- L-Fuculose1-phosphate ⇌ L-Lactaldehyde + Glycerone-phosphate in the cytosol. L-Fuculose-1-Phosphate Lactaldehyde-Lyase (EC 4.1.2.17), encoded by hit:NTHI0866 or rpne:NCTC8284_00979.
- ATP + D-fructose-1-phosphate ⇌ ADP + H+ + D-fructose-1,6-bisphosphate in the cytosol. Fructose-1-Phosphate Kinase (EC 2.7.1.56), encoded by hia:H733_0341.
- beta-D-Mannose + Protein N-pros-phosphohistidine ⇌ D-mannose-6-phosphate + Protein histidine in the cytosol. Protein-N(pai)-phosphohistidine:sugar N(pai)-phosphotransferase (EC 2.7.1.69), encoded by lalw:BTM29_03550.
- D-Mannose1-phosphate ⇌ D-mannose-6-phosphate in the cytosol. D-Mannose 6-phosphate 1,6-phosphomutase (EC 5.4.2.8), encoded by hie:R2846_1585.
- D-mannose-6-phosphate ⇌ 6-O-phosphonato-beta-D-fructofuranose in the cytosol. D-mannose-6-phosphate aldose-ketose-isomerase (EC 5.3.1.8), encoded by hia:H733_0771.
- Levan + H2O ⇌ D-Fructose in the cytosol. beta-D-Fructan fructohydrolase (EC 3.2.1.80), encoded by marf:CJ739_2575.
- L-Fucose ⇌ L-Fuculose in the cytosol. L-Fucose Aldose-Ketose-Isomerase (EC 5.3.1.25, 5.3.1.3), encoded by hiu:HIB_07420.
- ATP + L-Fuculose ⇌ ADP + H+ + L-Fuculose1-phosphate in the cytosol. ATP:L-fuculose 1-phosphotransferase (EC 2.7.1.51), encoded by hia:H733_0495.
- D-Allose 6-phosphate ⇌ Allulose 6-phosphate in the cytosol. D-Allose-6-Phosphate Aldose-Ketose-Isomerase (EC 5.3.1.-), encoded by pcay:FRD00_24375.